Fatty acid biosynthesis in Prevotella bivia DSM 20514
Subsystem of 868129.3 (emmamglass/bacterialvaginosis_interactions), a genome-scale metabolic model of Prevotella bivia DSM 20514. It holds 41 reactions and 9 genes.
The model file names no subsystems; reactions are grouped by the subsystem or pathway that their identifiers have in BiGG, VMH, KEGG or MetaCyc, so a group may be only a fragment of its pathway.
The model names genes by KEGG entries, such as pmz:HMPREF0659_A6253. These are probably homologs, not this organism's own genes.

reaction | equation | compartment | EC | gene rule | PMID
C-acyltransferase(decarboxylating, oxoacyl- and enoyl-reducing) | Myristoyl-ACP + NAD <-> (2E)-Tetradecenoyl-[acp] + NADH + 2 H+ | cytosol | 1.3.1.9, 2.3.1.86 | pmz:HMPREF0659_A6253 | -
C-acyltransferase(decarboxylating, oxoacyl- and enoyl-reducing and | NADP + Myristoyl-ACP <-> NADPH + 2 H+ + (2E)-Tetradecenoyl-[acp] | cytosol | 1.3.1.10, 2.3.1.85 | pmz:HMPREF0659_A6253 | -
Fatty-Acid Synthase | HMA <-> H2O + (2E)-Tetradecenoyl-[acp] | cytosol | 2.3.1.85, 2.3.1.86, 4.2.1.59 | pdn:HMPREF9137_0004 | -
Fatty-Acid Synthase | (R)-3-Hydroxyoctanoyl-[acyl-carrier protein] <-> H2O + (2E)-Octenoyl-[acp] | cytosol | 2.3.1.85, 2.3.1.86, 4.2.1.58 | pdn:HMPREF9137_0004 | -
Enoyl-[Acyl-Carrier-Protein] Reductase (Nadph) (N-C8:0) | (2E)-Octenoyl-[acp] + NADPH + H+ <-> Octanoyl-ACP + NADP | cytosol | 1.3.1.10, 1.3.1.39, 2.3.1.85 | pmz:HMPREF0659_A6253 | -
Trans Oct-2-Enoyl-[Acp] Reductase | NAD + Octanoyl-ACP <-> NADH + H+ + (2E)-Octenoyl-[acp] | cytosol | 1.3.1.9, 2.3.1.86 | pmz:HMPREF0659_A6253 | -
Fatty-Acyl-Acp Hydrolase (N-C8:0) | H2O + Octanoyl-ACP <-> octanoate + H+ + ACP | cytosol | 3.1.2.-, 3.1.2.14 | pmz:HMPREF0659_A5962 | -
FabD | Malonyl-CoA + ACP + H+ <-> Malonyl-acyl-carrierprotein- + CoA | cytosol | 2.3.1.39, 2.3.1.85, 2.3.1.86 | pmz:HMPREF0659_A6909 | -
3-oxo-hexanoyl-[acyl-carrier protein] synthase | Butyryl-ACP + Malonyl-acyl-carrierprotein- <-> CO2 + 3-Oxohexanoyl-[acp] + ACP | cytosol | 2.3.1.179, 2.3.1.180, 2.3.1.41 | pje:CRM71_08295 | -
3-Hydroxyhexanoyl-[Acyl-Carrier Protein] Reductase | NADP + D-3-Hydroxyhexanoyl-[acp] <-> 3-Oxohexanoyl-[acp] + NADPH | cytosol | 1.1.1.100, 2.3.1.85, 2.3.1.86 | poc:NCTC13071_02106 | -
Fatty-Acyl-Acp Hydrolase (N-C10:0) | H2O + Decanoyl-ACP <-> Decanoate + H+ + ACP | cytosol | 3.1.2.-, 3.1.2.14 | pmz:HMPREF0659_A5962 | -
3.1.2.21-RXN | H2O + Dodecanoyl-ACP <-> ddca + H+ + ACP | cytosol | 3.1.2.14, 3.1.2.21 | pmz:HMPREF0659_A5962 | -
3-oxoacyl-[acyl-carrier-protein] synthase | Myristoyl-ACP + Malonyl-acyl-carrierprotein- <-> CO2 + 3-oxohexadecanoyl-acp + ACP | cytosol | 2.3.1.179, 2.3.1.180, 2.3.1.41 | pje:CRM71_08295 | -
(3R)-3-Hydroxypalmitoyl-[acyl-carrier-protein]:NADP+ oxidoreductase | NADP + 2 H+ + R-3-hydroxypalmitoyl-acyl-carrierprotein- <-> 3-oxohexadecanoyl-acp + NADPH | cytosol | 1.1.1.100, 2.3.1.85, 2.3.1.86 | poc:NCTC13071_02106 | -
3-oxo-decanoyl-[acyl-carrier protein] synthase | Octanoyl-ACP + Malonyl-acyl-carrierprotein- <-> CO2 + 3-oxodecanoyl-acp + ACP | cytosol | 2.3.1.179, 2.3.1.180, 2.3.1.41 | pje:CRM71_08295 | -
(3R)-3-Hydroxydecanoyl-[acyl-carrier-protein]:NADP+ oxidoreductase | NADP + (R)-3-Hydroxydecanoyl-[acyl-carrier protein] <-> 3-oxodecanoyl-acp + NADPH + H+ | cytosol | 1.1.1.100, 2.3.1.85, 2.3.1.86 | poc:NCTC13071_02106 | -
Beta-Ketoacyl-Acp Synthetase | Dodecanoyl-ACP + Malonyl-acyl-carrierprotein- <-> CO2 + 3-oxotetradecanoyl-acp + ACP | cytosol | 2.3.1.179, 2.3.1.180, 2.3.1.41 | pje:CRM71_08295 | -
3-Oxo-Meristoyl-[Acyl-Carrier Protein] Reductase | NADP + HMA <-> 3-oxotetradecanoyl-acp + NADPH | cytosol | 1.1.1.100, 2.3.1.85, 2.3.1.86 | poc:NCTC13071_02106 | -
3-oxo-octanoyl-[acyl-carrier protein] synthase | H+ + Hexanoyl-ACP + Malonyl-acyl-carrierprotein- <-> CO2 + 3-oxooctanoyl-acp + ACP | cytosol | 2.3.1.179, 2.3.1.180, 2.3.1.41 | pje:CRM71_08295 | -
(3R)-3-Hydroxyoctanoyl-[acyl-carrier-protein]:NADP+ oxidoreductase | NADP + (R)-3-Hydroxyoctanoyl-[acyl-carrier protein] <-> 3-oxooctanoyl-acp + NADPH + H+ | cytosol | 1.1.1.100, 2.3.1.85, 2.3.1.86 | poc:NCTC13071_02106 | -
Acetoacetyl-[Acyl-Carrier Protein] Synthase | Acetyl-ACP + Malonyl-acyl-carrierprotein- <-> CO2 + Acetoacetyl-ACP + ACP | cytosol | 2.3.1.179, 2.3.1.180, 2.3.1.41 | pje:CRM71_08295 | -
(3R)-3-Hydroxybutanoyl-[acyl-carrier protein]:NADP+ oxidoreductase | NADP + (R)-3-Hydroxybutanoyl-[acyl-carrier protein] <-> Acetoacetyl-ACP + NADPH | cytosol | 1.1.1.100, 2.3.1.85, 2.3.1.86 | poc:NCTC13071_02106 | -
3-oxo-dodecanoyl-[acyl-carrier protein] synthase | Decanoyl-ACP + Malonyl-acyl-carrierprotein- <-> CO2 + 3-oxododecanoyl-acp + ACP | cytosol | 2.3.1.179, 2.3.1.180, 2.3.1.41 | pje:CRM71_08295 | -
3-Oxo-Dodecanoyl-[Acyl-Carrier Protein] Reductase | NADP + D-3-Hydroxydodecanoyl-[acp] <-> 3-oxododecanoyl-acp + NADPH | cytosol | 1.1.1.100, 2.3.1.85, 2.3.1.86 | poc:NCTC13071_02106 | -
3-Oxoacyl-[Acyl-Carrier-Protein] Synthase Homolog | H+ + hexadecanoyl-acp + Malonyl-acyl-carrierprotein- <-> 3-Oxostearoyl-[acp] + CO2 + ACP | cytosol | 2.3.1.-, 2.3.1.179, 2.3.1.41 | pje:CRM71_08295 | -
Fatty-Acid Synthase | D-3-Hydroxyhexanoyl-[acp] <-> H2O + (2E)-Hexenoyl-[acp] | cytosol | 2.3.1.85, 2.3.1.86, 4.2.1.58 | pdn:HMPREF9137_0004 | -
Enoyl-[Acyl-Carrier-Protein] Reductase (Nadph) (N-C6:0) | (2E)-Hexenoyl-[acp] + NADPH + H+ <-> Hexanoyl-ACP + NADP | cytosol | 1.3.1.10, 1.3.1.39, 2.3.1.85 | pmz:HMPREF0659_A6253 | -
Trans Hex-2-Enoyl-[Acp]-Reductase | NAD + Hexanoyl-ACP <-> NADH + H+ + (2E)-Hexenoyl-[acp] | cytosol | 1.3.1.9, 2.3.1.86 | pmz:HMPREF0659_A6253 | -
Fatty-Acid Synthase | (R)-3-Hydroxydecanoyl-[acyl-carrier protein] <-> H2O + H+ + (2E)-Decenoyl-[acp] | cytosol | 2.3.1.85, 2.3.1.86, 4.2.1.58 | pdn:HMPREF9137_0004 | -
2enoyl-acp reductase (c10:0) | Decanoyl-ACP + NAD <-> (2E)-Decenoyl-[acp] + NADH + 2 H+ | cytosol | 1.3.1.9, 2.3.1.86 | pmz:HMPREF0659_A6253 | -
Enoyl-[Acyl-Carrier-Protein] Reductase (Nadph) (N-C10:0) | NADPH + 2 H+ + (2E)-Decenoyl-[acp] <-> NADP + Decanoyl-ACP | cytosol | 1.3.1.10, 2.3.1.85 | pmz:HMPREF0659_A6253 | -
Crotonoyl-[Acyl-Carrier-Protein] Hydratase | (R)-3-Hydroxybutanoyl-[acyl-carrier protein] <-> H2O + But-2-enoyl-[acyl-carrier protein] | cytosol | 4.2.1.58 | pdn:HMPREF9137_0004 | -
2enoyl-acp reductase (c4:0) | Butyryl-ACP + NAD <-> But-2-enoyl-[acyl-carrier protein] + NADH + 2 H+ | cytosol | 1.3.1.9, 2.3.1.86 | pmz:HMPREF0659_A6253 | -
Enoyl-[Acyl-Carrier-Protein] Reductase (Nadph) (N-C4:0) | NADPH + 2 H+ + But-2-enoyl-[acyl-carrier protein] <-> NADP + Butyryl-ACP | cytosol | 1.3.1.10 | pmz:HMPREF0659_A6253 | -
Fatty-Acid Synthase | D-3-Hydroxydodecanoyl-[acp] <-> H2O + (2E)-Dodecenoyl-[acp] | cytosol | 2.3.1.85, 2.3.1.86, 4.2.1.58 | pdn:HMPREF9137_0004 | -
Trans Dodec-2-Enoyl-[Acp] Reductase | Dodecanoyl-ACP + NAD <-> (2E)-Dodecenoyl-[acp] + NADH + 2 H+ | cytosol | 1.3.1.9, 2.3.1.86 | pmz:HMPREF0659_A6253 | -
Enoyl-[Acyl-Carrier-Protein] Reductase (Nadph) (N-C12:0) | NADPH + 2 H+ + (2E)-Dodecenoyl-[acp] <-> NADP + Dodecanoyl-ACP | cytosol | 1.3.1.10, 1.3.1.39, 2.3.1.85 | pmz:HMPREF0659_A6253 | -
Fatty-Acid Synthase | R-3-hydroxypalmitoyl-acyl-carrierprotein- + 2 H+ <-> H2O + (2E)-Hexadecenoyl-[acp] | cytosol | 2.3.1.85, 2.3.1.86, 4.2.1.61 | pdn:HMPREF9137_0004 | -
Hexadecanoyl-[Acyl-Carrier Protein:Malonyl-Coa | (2E)-Hexadecenoyl-[acp] + NADPH + H+ <-> hexadecanoyl-acp + NADP | cytosol | 1.3.1.10, 2.3.1.85 | pmz:HMPREF0659_A6253 | -
2enoyl-acp reductase (c16:0) | NAD + hexadecanoyl-acp <-> NADH + H+ + (2E)-Hexadecenoyl-[acp] | cytosol | 1.3.1.9, 2.3.1.86 | pmz:HMPREF0659_A6253 | -
Acyl-Coenzyme A Ligase | Palmitate + ATP + CoA -> PPi + AMP + H+ + Palmitoyl-CoA | cytosol | 6.2.1.3 | pdn:HMPREF9137_0351 or pmz:HMPREF0659_A6701 or bgm:CAL15_20670 | -

Genes: pmz:HMPREF0659_A6909, pmz:HMPREF0659_A6253, pdn:HMPREF9137_0004, pmz:HMPREF0659_A5962, poc:NCTC13071_02106, pje:CRM71_08295, pdn:HMPREF9137_0351, pmz:HMPREF0659_A6701, bgm:CAL15_20670